# Biosynthesis of amino acids - Nocardioides aromaticivorans
KEGG pathway naro01230
Organism: Nocardioides aromaticivorans (Prokaryotes > Bacteria > Actinomycetota > Nocardioides)
Projected from a reference pathway through KEGG orthologs, so not all of it need apply to this organism.
Class: Pathway map

This map presents a modular architecture of the biosynthesis pathways of twenty amino acids, which may be viewed as consisting of the core part and its extensions. The core part is the KEGG module for conversion of three-carbon compounds from glyceraldehyde-3P to pyruvate, together with the pathways around serine and glycine. This KEGG module is the most conserved one in the KEGG MODULE database and is found in almost all the completely sequenced genomes. The extensions are the pathways containing the reaction modules RM001, RM033, RM032, and RM002 for biosynthesis of branched-chain amino acids (left) and basic amino acids (bottom), and the pathways for biosynthesis of histidine and aromatic amino acids (top right). It is interesting to note that the so-called essential amino acids that cannot be synthesized in human and other organisms generally appear in these extensions. Furthermore, the bottom extension of basic amino acids appears to be most divergent containing multiple pathways for lysine biosynthesis and multiple gene sets for arginine biosynthesis.

[Valine/isoleucine biosynthesis, pyruvate => valine / 2-oxobutanoate => isoleucine (module M00019, complete in this genome)]
Step 1: Pyruvate => (S)-2-Acetolactate. (S)-2-Acetolactate + CO2 <=> 2 Pyruvate (R00226, EC 2.2.1.6). Catalysed by acetolactate synthase I/II/III large subunit: CFH99_17715; acetolactate synthase I/III small subunit: CFH99_17710.
Step 2: (S)-2-Acetolactate <=> 3-Hydroxy-3-methyl-2-oxobutanoic acid (R05071, EC 1.1.1.86). Catalysed by ketol-acid reductoisomerase: CFH99_17705.
Step 3: 3-Hydroxy-3-methyl-2-oxobutanoic acid => (R)-2,3-Dihydroxy-3-methylbutanoate. (R)-2,3-Dihydroxy-3-methylbutanoate + NADP+ <=> 3-Hydroxy-3-methyl-2-oxobutanoic acid + NADPH + H+ (R04440, EC 1.1.1.86). Catalysed by ketol-acid reductoisomerase: CFH99_17705.
- Alternative to steps 2-3: (S)-2-Acetolactate => (R)-2,3-Dihydroxy-3-methylbutanoate. (R)-2,3-Dihydroxy-3-methylbutanoate + NADP+ <=> (S)-2-Acetolactate + NADPH + H+ (R04439, EC 1.1.1.86). Catalysed by ketol-acid reductoisomerase: CFH99_17705.
Step 4: (R)-2,3-Dihydroxy-3-methylbutanoate => 3-Methyl-2-oxobutanoic acid. (R)-2,3-Dihydroxy-3-methylbutanoate <=> 3-Methyl-2-oxobutanoic acid + H2O (R04441, EC 4.2.1.9). Catalysed by dihydroxy-acid dehydratase: ilvD (CFH99_17755), CFH99_17760.
Step 5: 3-Methyl-2-oxobutanoic acid <=> L-Valine. L-Valine + 2-Oxoglutarate <=> 3-Methyl-2-oxobutanoic acid + L-Glutamate (R01214, EC 2.6.1.42). Catalysed by branched-chain amino acid aminotransferase: CFH99_14105, CFH99_17540.
Step 6: New starting compound: 2-Oxobutanoate => (S)-2-Aceto-2-hydroxybutanoate. Pyruvate + 2-Oxobutanoate <=> (S)-2-Aceto-2-hydroxybutanoate + CO2 (R08648, EC 2.2.1.6). Catalysed by acetolactate synthase I/II/III large subunit: CFH99_17715; acetolactate synthase I/III small subunit: CFH99_17710.
Step 7: (S)-2-Aceto-2-hydroxybutanoate <=> (R)-3-Hydroxy-3-methyl-2-oxopentanoate (R05069, EC 1.1.1.86). Catalysed by ketol-acid reductoisomerase: CFH99_17705.
Step 8: (R)-3-Hydroxy-3-methyl-2-oxopentanoate => (R)-2,3-Dihydroxy-3-methylpentanoate. (R)-2,3-Dihydroxy-3-methylpentanoate + NADP+ <=> (R)-3-Hydroxy-3-methyl-2-oxopentanoate + NADPH + H+ (R05068, EC 1.1.1.86). Catalysed by ketol-acid reductoisomerase: CFH99_17705.
Step 9: (R)-2,3-Dihydroxy-3-methylpentanoate => (S)-3-Methyl-2-oxopentanoic acid. (R)-2,3-Dihydroxy-3-methylpentanoate <=> (S)-3-Methyl-2-oxopentanoic acid + H2O (R05070, EC 4.2.1.9). Catalysed by dihydroxy-acid dehydratase: ilvD, CFH99_17760.
Step 10: (S)-3-Methyl-2-oxopentanoic acid <=> L-Isoleucine. L-Isoleucine + 2-Oxoglutarate <=> (S)-3-Methyl-2-oxopentanoic acid + L-Glutamate (R02199, EC 2.6.1.42). Catalysed by branched-chain amino acid aminotransferase: CFH99_14105, CFH99_17540.

[Lysine biosynthesis, succinyl-DAP pathway, aspartate => lysine (module M00016, complete in this genome)]
Step 1: L-Aspartate => 4-Phospho-L-aspartate. ATP + L-Aspartate <=> ADP + 4-Phospho-L-aspartate (R00480, EC 2.7.2.4). Catalysed by aspartate kinase: CFH99_02655.
Step 2: 4-Phospho-L-aspartate => L-Aspartate 4-semialdehyde. L-Aspartate 4-semialdehyde + Orthophosphate + NADP+ <=> 4-Phospho-L-aspartate + NADPH + H+ (R02291, EC 1.2.1.11). Catalysed by aspartate-semialdehyde dehydrogenase: CFH99_02660.
Step 3: L-Aspartate 4-semialdehyde => (2S,4S)-4-Hydroxy-2,3,4,5-tetrahydrodipicolinate. L-Aspartate 4-semialdehyde + Pyruvate <=> (2S,4S)-4-Hydroxy-2,3,4,5-tetrahydrodipicolinate + H2O (R10147, EC 4.3.3.7). Catalysed by 4-hydroxy-tetrahydrodipicolinate synthase: dapA (CFH99_14495).
Step 4: (2S,4S)-4-Hydroxy-2,3,4,5-tetrahydrodipicolinate => 2,3,4,5-Tetrahydrodipicolinate. 2,3,4,5-Tetrahydrodipicolinate + NAD+ + H2O <=> (2S,4S)-4-Hydroxy-2,3,4,5-tetrahydrodipicolinate + NADH + H+ (R04198, EC 1.17.1.8). Catalysed by 4-hydroxy-tetrahydrodipicolinate reductase: CFH99_10230. Alternatively: 2,3,4,5-Tetrahydrodipicolinate + NADP+ + H2O <=> (2S,4S)-4-Hydroxy-2,3,4,5-tetrahydrodipicolinate + NADPH + H+ (R04199, EC 1.17.1.8). Catalysed by 4-hydroxy-tetrahydrodipicolinate reductase: CFH99_10230.
Step 5: 2,3,4,5-Tetrahydrodipicolinate => N-Succinyl-2-L-amino-6-oxoheptanedioate. Succinyl-CoA + 2,3,4,5-Tetrahydrodipicolinate + H2O <=> CoA + N-Succinyl-2-L-amino-6-oxoheptanedioate (R04365, EC 2.3.1.117). Catalysed by 2,3,4,5-tetrahydropyridine-2,6-dicarboxylate N-succinyltransferase: dapD (CFH99_08550).
Step 6: N-Succinyl-2-L-amino-6-oxoheptanedioate => N-Succinyl-LL-2,6-diaminoheptanedioate. N-Succinyl-LL-2,6-diaminoheptanedioate + 2-Oxoglutarate <=> N-Succinyl-2-L-amino-6-oxoheptanedioate + L-Glutamate (R04475, EC 2.6.1.17). Catalysed by acetylornithine/N-succinyldiaminopimelate aminotransferase: CFH99_11855; N-succinyldiaminopimelate aminotransferase: CFH99_21260.
Step 7: N-Succinyl-LL-2,6-diaminoheptanedioate => LL-2,6-Diaminoheptanedioate. N-Succinyl-LL-2,6-diaminoheptanedioate + H2O <=> Succinate + LL-2,6-Diaminoheptanedioate (R02734, EC 3.5.1.18). Catalysed by succinyl-diaminopimelate desuccinylase: CFH99_08575.
Step 8: LL-2,6-Diaminoheptanedioate <=> meso-2,6-Diaminoheptanedioate (R02735, EC 5.1.1.7). Catalysed by diaminopimelate epimerase: CFH99_05660.
Step 9: meso-2,6-Diaminoheptanedioate => L-Lysine. meso-2,6-Diaminoheptanedioate <=> L-Lysine + CO2 (R00451, EC 4.1.1.20). Catalysed by diaminopimelate decarboxylase: lysA (CFH99_09785).

[Histidine biosynthesis, PRPP => histidine (module M00026, complete in this genome)]
Step 1: 5-Phospho-alpha-D-ribose 1-diphosphate => 1-(5-Phospho-D-ribosyl)-ATP. 1-(5-Phospho-D-ribosyl)-ATP + Diphosphate <=> ATP + 5-Phospho-alpha-D-ribose 1-diphosphate (R01071, EC 2.4.2.17). Catalysed by ATP phosphoribosyltransferase: CFH99_11730.
Step 2: 1-(5-Phospho-D-ribosyl)-ATP => Phosphoribosyl-AMP. 1-(5-Phospho-D-ribosyl)-ATP + H2O <=> Phosphoribosyl-AMP + Diphosphate (R04035, EC 3.6.1.31). Catalysed by phosphoribosyl-ATP pyrophosphohydrolase: CFH99_11725.
Step 3: Phosphoribosyl-AMP => 5-(5-Phospho-D-ribosylaminoformimino)-1-(5-phosphoribosyl)-imidazole-4-carboxamide. Phosphoribosyl-AMP + H2O <=> 5-(5-Phospho-D-ribosylaminoformimino)-1-(5-phosphoribosyl)-imidazole-4-carboxamide (R04037, EC 3.5.4.19). Catalysed by phosphoribosyl-AMP cyclohydrolase: CFH99_10865.
Step 4: 5-(5-Phospho-D-ribosylaminoformimino)-1-(5-phosphoribosyl)-imidazole-4-carboxamide <=> N-(5'-Phospho-D-1'-ribulosylformimino)-5-amino-1-(5''-phospho-D-ribosyl)-4-imidazolecarboxamide (R04640, EC 5.3.1.16). Catalysed by phosphoribosyl isomerase A: CFH99_10845.
Step 5: N-(5'-Phospho-D-1'-ribulosylformimino)-5-amino-1-(5''-phospho-D-ribosyl)-4-imidazolecarboxamide => D-erythro-1-(Imidazol-4-yl)glycerol 3-phosphate. N-(5'-Phospho-D-1'-ribulosylformimino)-5-amino-1-(5''-phospho-D-ribosyl)-4-imidazolecarboxamide + L-Glutamine <=> D-erythro-1-(Imidazol-4-yl)glycerol 3-phosphate + 1-(5'-Phosphoribosyl)-5-amino-4-imidazolecarboxamide + L-Glutamate (R04558, EC 4.3.2.10). Catalysed by imidazole glycerol-phosphate synthase subunit HisF: CFH99_10850; imidazole glycerol-phosphate synthase subunit HisH: hisH (CFH99_10840).
Step 6: D-erythro-1-(Imidazol-4-yl)glycerol 3-phosphate => 3-(Imidazol-4-yl)-2-oxopropyl phosphate. D-erythro-1-(Imidazol-4-yl)glycerol 3-phosphate <=> 3-(Imidazol-4-yl)-2-oxopropyl phosphate + H2O (R03457, EC 4.2.1.19). Catalysed by imidazoleglycerol-phosphate dehydratase: CFH99_10835.
Step 7: 3-(Imidazol-4-yl)-2-oxopropyl phosphate => L-Histidinol phosphate. L-Histidinol phosphate + 2-Oxoglutarate <=> 3-(Imidazol-4-yl)-2-oxopropyl phosphate + L-Glutamate (R03243, EC 2.6.1.9). Catalysed by histidinol-phosphate aminotransferase: CFH99_10830.
Step 8: L-Histidinol phosphate => L-Histidinol. L-Histidinol phosphate + H2O <=> L-Histidinol + Orthophosphate (R03013, EC 3.1.3.15). Catalysed by histidinol-phosphatase: CFH99_09515.
Step 9: L-Histidinol => L-Histidinal. L-Histidinol + NAD+ <=> L-Histidinal + NADH + H+ (R03012, EC 1.1.1.23). Catalysed by histidinol dehydrogenase: hisD (CFH99_10825).
Step 10: L-Histidinal => L-Histidine. L-Histidinal + H2O + NAD+ <=> L-Histidine + NADH + H+ (R01163, EC 1.1.1.23). Catalysed by histidinol dehydrogenase: hisD.

[Glycolysis, core module involving three-carbon compounds (module M00002, complete in this genome)]
Step 1: Glycerone phosphate <=> D-Glyceraldehyde 3-phosphate. D-Glyceraldehyde 3-phosphate <=> Glycerone phosphate (R01015, EC 5.3.1.1). Catalysed by triosephosphate isomerase (TIM): CFH99_13145.
Step 2: D-Glyceraldehyde 3-phosphate <=> 3-Phospho-D-glyceroyl phosphate. D-Glyceraldehyde 3-phosphate + Orthophosphate + NAD+ <=> 3-Phospho-D-glyceroyl phosphate + NADH + H+ (R01061, EC 1.2.1.12). Catalysed by glyceraldehyde 3-phosphate dehydrogenase (phosphorylating): gap (CFH99_02515), gap (CFH99_13155).
Step 3: 3-Phospho-D-glyceroyl phosphate <=> 3-Phospho-D-glycerate. ATP + 3-Phospho-D-glycerate <=> ADP + 3-Phospho-D-glyceroyl phosphate (R01512, EC 2.7.2.3). Catalysed by phosphoglycerate kinase: pgk (CFH99_13150).
Step 4: 3-Phospho-D-glycerate <=> 2-Phospho-D-glycerate. 2-Phospho-D-glycerate <=> 3-Phospho-D-glycerate (R01518, EC 5.4.2.11). Catalysed by 2,3-bisphosphoglycerate-dependent phosphoglycerate mutase: CFH99_20375.
Step 5: 2-Phospho-D-glycerate <=> Phosphoenolpyruvate. 2-Phospho-D-glycerate <=> Phosphoenolpyruvate + H2O (R00658, EC 4.2.1.11). Catalysed by enolase 1/2/3: CFH99_08425.
Step 6: Phosphoenolpyruvate => Pyruvate. ATP + Pyruvate <=> ADP + Phosphoenolpyruvate (R00200, EC 2.7.1.40). Catalysed by pyruvate kinase: pyk (CFH99_02395), pyk (CFH99_10970), pyk (CFH99_22120).

[Threonine biosynthesis, aspartate => homoserine => threonine (module M00018, complete in this genome)]
Step 1: L-Aspartate => 4-Phospho-L-aspartate. Reaction R00480 (CFH99_02655), as in step 1 of module M00016.
Step 2: 4-Phospho-L-aspartate => L-Aspartate 4-semialdehyde. Reaction R02291 (CFH99_02660), as in step 2 of module M00016.
Step 3: L-Aspartate 4-semialdehyde => L-Homoserine. L-Homoserine + NAD+ <=> L-Aspartate 4-semialdehyde + NADH + H+ (R01773, EC 1.1.1.3). Catalysed by homoserine dehydrogenase: CFH99_09830. Alternatively: L-Homoserine + NADP+ <=> L-Aspartate 4-semialdehyde + NADPH + H+ (R01775, EC 1.1.1.3). Catalysed by homoserine dehydrogenase: CFH99_09830.
Step 4: L-Homoserine => O-Phospho-L-homoserine. ATP + L-Homoserine <=> ADP + O-Phospho-L-homoserine (R01771, EC 2.7.1.39). Catalysed by homoserine kinase: CFH99_09840.
Step 5: O-Phospho-L-homoserine => L-Threonine. O-Phospho-L-homoserine + H2O <=> L-Threonine + Orthophosphate (R01466, EC 4.2.3.1). Catalysed by threonine synthase: CFH99_06205, CFH99_09835.

[Ornithine biosynthesis, glutamate => ornithine (module M00028, complete in this genome)]
Step 1: L-Glutamate => N-Acetyl-L-glutamate. Acetyl-CoA + L-Glutamate <=> CoA + N-Acetyl-L-glutamate (R00259, EC 2.3.1.1). Catalysed by glutamate N-acetyltransferase / amino-acid N-acetyltransferase: CFH99_11845; N-acetylglutamate synthase: CFH99_08520.
Step 2: N-Acetyl-L-glutamate => N-Acetyl-L-glutamate 5-phosphate. ATP + N-Acetyl-L-glutamate <=> ADP + N-Acetyl-L-glutamate 5-phosphate (R02649, EC 2.7.2.8). Catalysed by acetylglutamate kinase: argB (CFH99_11850).
Step 3: N-Acetyl-L-glutamate 5-phosphate => N-Acetyl-L-glutamate 5-semialdehyde. N-Acetyl-L-glutamate 5-semialdehyde + Orthophosphate + NADP+ <=> N-Acetyl-L-glutamate 5-phosphate + NADPH + H+ (R03443, EC 1.2.1.38). Catalysed by N-acetyl-gamma-glutamyl-phosphate reductase: CFH99_11835.
Step 4: N-Acetyl-L-glutamate 5-semialdehyde => N-Acetylornithine. N-Acetylornithine + 2-Oxoglutarate <=> N-Acetyl-L-glutamate 5-semialdehyde + L-Glutamate (R02283, EC 2.6.1.11). Catalysed by acetylornithine/N-succinyldiaminopimelate aminotransferase: CFH99_11855.
Step 5: N-Acetylornithine => L-Ornithine. N-Acetylornithine + L-Glutamate <=> L-Ornithine + N-Acetyl-L-glutamate (R02282, EC 2.3.1.35). Catalysed by glutamate N-acetyltransferase / amino-acid N-acetyltransferase: CFH99_11845.

[Pentose phosphate pathway, non-oxidative phase, fructose-6P => ribose-5P (module M00007, complete in this genome)]
Step 1: D-Fructose 6-phosphate + D-Glyceraldehyde 3-phosphate <=> D-Erythrose 4-phosphate + D-Xylulose 5-phosphate (R01067, EC 2.2.1.1). Catalysed by transketolase: CFH99_13110.
Step 2: D-Erythrose 4-phosphate + D-Fructose 6-phosphate <=> Sedoheptulose 7-phosphate + D-Glyceraldehyde 3-phosphate. Sedoheptulose 7-phosphate + D-Glyceraldehyde 3-phosphate <=> D-Erythrose 4-phosphate + D-Fructose 6-phosphate (R08575, EC 2.2.1.2). Catalysed by transaldolase: tal (CFH99_13115).
Step 3: Sedoheptulose 7-phosphate + D-Glyceraldehyde 3-phosphate <=> D-Ribose 5-phosphate + D-Xylulose 5-phosphate (R01641, EC 2.2.1.1). Catalysed by transketolase: CFH99_13110.
Step 4: D-Xylulose 5-phosphate <=> D-Ribulose 5-phosphate. D-Ribulose 5-phosphate <=> D-Xylulose 5-phosphate (R01529, EC 5.1.3.1). Catalysed by ribulose-phosphate 3-epimerase: rpe (CFH99_13615).
Step 5: D-Ribulose 5-phosphate <=> D-Ribose 5-phosphate. D-Ribose 5-phosphate <=> D-Ribulose 5-phosphate (R01056, EC 5.3.1.6). Catalysed by ribose 5-phosphate isomerase B: CFH99_18650.

[Serine biosynthesis, glycerate-3P => serine (module M00020, complete in this genome)]
Step 1: 3-Phospho-D-glycerate <=> 3-Phosphonooxypyruvate. 3-Phospho-D-glycerate + NAD+ <=> 3-Phosphonooxypyruvate + NADH + H+ (R01513, EC 1.1.1.95). Catalysed by D-3-phosphoglycerate dehydrogenase / 2-oxoglutarate reductase: CFH99_12050, CFH99_17620.
Step 2: 3-Phosphonooxypyruvate <=> O-Phospho-L-serine. O-Phospho-L-serine + 2-Oxoglutarate <=> 3-Phosphonooxypyruvate + L-Glutamate (R04173, EC 2.6.1.52). Catalysed by phosphoserine aminotransferase: CFH99_03850.
Step 3: O-Phospho-L-serine => L-Serine. O-Phospho-L-serine + H2O <=> L-Serine + Orthophosphate (R00582, EC 3.1.3.3). Catalysed by phosphoserine phosphatase: serB (CFH99_12910).

[Citrate cycle, first carbon oxidation, oxaloacetate => 2-oxoglutarate (module M00010, complete in this genome)]
Step 1: Oxaloacetate + Acetyl-CoA => Citrate. Citrate + CoA <=> Acetyl-CoA + H2O + Oxaloacetate (R00351, EC 2.3.3.1). Catalysed by citrate synthase: CFH99_03915, CFH99_19580.
Step 2: Citrate => Isocitrate. Citrate <=> cis-Aconitate + H2O (R01325, EC 4.2.1.3). Catalysed by aconitate hydratase A / 2-methylisocitrate dehydratase: acnA (CFH99_11360). Then: Isocitrate <=> cis-Aconitate + H2O (R01900, EC 4.2.1.3). Catalysed by aconitate hydratase A / 2-methylisocitrate dehydratase: acnA. Alternatively: Citrate <=> Isocitrate (R01324, EC 4.2.1.3). Catalysed by aconitate hydratase A / 2-methylisocitrate dehydratase: acnA.
Step 3: Isocitrate => 2-Oxoglutarate. Isocitrate + NADP+ <=> Oxalosuccinate + NADPH + H+ (R01899, EC 1.1.1.42). Catalysed by isocitrate dehydrogenase: CFH99_19025. Then: Oxalosuccinate <=> 2-Oxoglutarate + CO2 (R00268, EC 1.1.1.42). Catalysed by isocitrate dehydrogenase: CFH99_19025. Alternatively: Isocitrate + NADP+ <=> 2-Oxoglutarate + CO2 + NADPH + H+ (R00267, EC 1.1.1.42). Catalysed by isocitrate dehydrogenase: CFH99_19025.

[Proline biosynthesis, glutamate => proline (module M00015, complete in this genome)]
Step 1: L-Glutamate => L-Glutamyl 5-phosphate. ATP + L-Glutamate <=> ADP + L-Glutamyl 5-phosphate (R00239, EC 2.7.2.11). Catalysed by glutamate 5-kinase: CFH99_17960.
Step 2: L-Glutamyl 5-phosphate => L-Glutamate 5-semialdehyde. L-Glutamate 5-semialdehyde + Orthophosphate + NADP+ <=> L-Glutamyl 5-phosphate + NADPH + H+ (R03313, EC 1.2.1.41). Catalysed by glutamate-5-semialdehyde dehydrogenase: CFH99_16735.
Step 3: L-Glutamate 5-semialdehyde => (S)-1-Pyrroline-5-carboxylate. L-Glutamate 5-semialdehyde <=> (S)-1-Pyrroline-5-carboxylate + H2O (R03314). Non-enzymatic.
Step 4: (S)-1-Pyrroline-5-carboxylate => L-Proline. L-Proline + NADP+ <=> (S)-1-Pyrroline-5-carboxylate + NADPH + H+ (R01251, EC 1.5.1.2). Catalysed by pyrroline-5-carboxylate reductase: proC (CFH99_03140).

[Arginine biosynthesis, ornithine => arginine (module M00844, complete in this genome)]
Step 1: Carbamoyl phosphate + L-Ornithine => L-Citrulline. Carbamoyl phosphate + L-Ornithine <=> Orthophosphate + L-Citrulline (R01398, EC 2.1.3.3). Catalysed by ornithine carbamoyltransferase: argF (CFH99_11860).
Step 2: L-Citrulline + L-Aspartate => N-(L-Arginino)succinate. ATP + L-Citrulline + L-Aspartate <=> AMP + Diphosphate + N-(L-Arginino)succinate (R01954, EC 6.3.4.5). Catalysed by argininosuccinate synthase: CFH99_11870.
Step 3: N-(L-Arginino)succinate => L-Arginine + Fumarate. N-(L-Arginino)succinate <=> Fumarate + L-Arginine (R01086, EC 4.3.2.1). Catalysed by argininosuccinate lyase: argH (CFH99_11880).

[Methionine biosynthesis, aspartate => homoserine => methionine (module M00017, partly present)]
Step 1: L-Aspartate => 4-Phospho-L-aspartate. Reaction R00480 (CFH99_02655), as in step 1 of module M00016.
Step 2: 4-Phospho-L-aspartate => L-Aspartate 4-semialdehyde. Reaction R02291 (CFH99_02660), as in step 2 of module M00016.
Step 3: L-Aspartate 4-semialdehyde => L-Homoserine. Reaction R01773 (CFH99_09830), as in step 3 of module M00018. Alternatively: Reaction R01775 (CFH99_09830), as in step 3 of module M00018.
Step 4: L-Homoserine => O-Succinyl-L-homoserine. Succinyl-CoA + L-Homoserine <=> CoA + O-Succinyl-L-homoserine (R01777, EC 2.3.1.46). Catalysed by homoserine O-acetyltransferase/O-succinyltransferase: CFH99_16895.
Step 5: O-Succinyl-L-homoserine => L-Cystathionine. O-Succinyl-L-homoserine + L-Cysteine <=> L-Cystathionine + Succinate (R03260, EC 2.5.1.48). Catalysed by cystathionine gamma-synthase: CFH99_06910, CFH99_17260.
Step 6: From the product of step 3: L-Homoserine => O-Phospho-L-homoserine. Reaction R01771 (CFH99_09840), as in step 4 of module M00018.
Step 7: O-Phospho-L-homoserine => L-Cystathionine. Reaction R13363. No gene is listed for this step.
Step 8: L-Cystathionine => L-Homocysteine. Reaction R01286. No gene is listed for this step.
Step 9: L-Homocysteine => L-Methionine. 5-Methyltetrahydrofolate + L-Homocysteine <=> Tetrahydrofolate + L-Methionine (R00946, EC 2.1.1.13). Catalysed by 5-methyltetrahydrofolate--homocysteine methyltransferase: CFH99_12680.

[Shikimate pathway, phosphoenolpyruvate + erythrose-4P => chorismate (module M00022, partly present)]
Step 1: Phosphoenolpyruvate + D-Erythrose 4-phosphate => 2-Dehydro-3-deoxy-D-arabino-heptonate 7-phosphate. Phosphoenolpyruvate + D-Erythrose 4-phosphate + H2O <=> 2-Dehydro-3-deoxy-D-arabino-heptonate 7-phosphate + Orthophosphate (R01826, EC 2.5.1.54). Catalysed by 3-deoxy-7-phosphoheptulonate synthase: CFH99_10580.
Step 2: 2-Dehydro-3-deoxy-D-arabino-heptonate 7-phosphate => 3-Dehydroquinate. 2-Dehydro-3-deoxy-D-arabino-heptonate 7-phosphate <=> 3-Dehydroquinate + Orthophosphate (R03083, EC 4.2.3.4). Catalysed by 3-dehydroquinate synthase: CFH99_13840.
Step 3: 3-Dehydroquinate => 3-Dehydroshikimate. 3-Dehydroquinate <=> 3-Dehydroshikimate + H2O (R03084, EC 4.2.1.10). Catalysed by 3-dehydroquinate dehydratase II: aroQ (CFH99_04020), CFH99_13835.
Step 4: 3-Dehydroshikimate => Shikimate. Reaction R02413. No gene is listed for this step.
Step 5: Shikimate => Shikimate 3-phosphate. ATP + Shikimate <=> ADP + Shikimate 3-phosphate (R02412, EC 2.7.1.71). Catalysed by shikimate kinase: CFH99_13845.
Step 6: Shikimate 3-phosphate => 5-O-(1-Carboxyvinyl)-3-phosphoshikimate. Phosphoenolpyruvate + Shikimate 3-phosphate <=> Orthophosphate + 5-O-(1-Carboxyvinyl)-3-phosphoshikimate (R03460, EC 2.5.1.19). Catalysed by 3-phosphoshikimate 1-carboxyvinyltransferase: aroA (CFH99_09530).
Step 7: 5-O-(1-Carboxyvinyl)-3-phosphoshikimate => Chorismate. 5-O-(1-Carboxyvinyl)-3-phosphoshikimate <=> Chorismate + Orthophosphate (R01714, EC 4.2.3.5). Catalysed by chorismate synthase: aroC (CFH99_13850).

[Tryptophan biosynthesis, chorismate => tryptophan (module M00023, partly present)]
Step 1: Chorismate => Anthranilate. Chorismate + Ammonia <=> Anthranilate + Pyruvate + H2O (R00985, EC 4.1.3.27). Catalysed by anthranilate synthase component II: CFH99_01705. Alternatively: Chorismate + L-Glutamine <=> Anthranilate + Pyruvate + L-Glutamate (R00986, EC 4.1.3.27). Catalysed by anthranilate synthase component II: CFH99_01705.
Step 2: Anthranilate => N-(5-Phospho-D-ribosyl)anthranilate. N-(5-Phospho-D-ribosyl)anthranilate + Diphosphate <=> Anthranilate + 5-Phospho-alpha-D-ribose 1-diphosphate (R01073, EC 2.4.2.18). Catalysed by anthranilate phosphoribosyltransferase: trpD (CFH99_10365).
Step 3: N-(5-Phospho-D-ribosyl)anthranilate <=> 1-(2-Carboxyphenylamino)-1-deoxy-D-ribulose 5-phosphate (R03509, EC 5.3.1.24). Catalysed by phosphoribosyl isomerase A: CFH99_10845.
Step 4: 1-(2-Carboxyphenylamino)-1-deoxy-D-ribulose 5-phosphate => Indoleglycerol phosphate. 1-(2-Carboxyphenylamino)-1-deoxy-D-ribulose 5-phosphate <=> Indoleglycerol phosphate + CO2 + H2O (R03508, EC 4.1.1.48). Catalysed by indole-3-glycerol phosphate synthase: CFH99_10890.
Step 5: Indoleglycerol phosphate => L-Tryptophan. L-Serine + Indoleglycerol phosphate <=> L-Tryptophan + D-Glyceraldehyde 3-phosphate + H2O (R02722, EC 4.2.1.20). Catalysed by tryptophan synthase alpha chain: CFH99_10900; tryptophan synthase beta chain: trpB (CFH99_10895).

[Phenylalanine biosynthesis, chorismate => phenylpyruvate => phenylalanine (module M00024, partly present)]
Step 1: Chorismate <=> Prephenate (R01715, EC 5.4.99.5). Catalysed by chorismate mutase: CFH99_20140.
Step 2: Prephenate => Phenylpyruvate. Prephenate <=> Phenylpyruvate + H2O + CO2 (R01373, EC 4.2.1.51). Catalysed by prephenate dehydratase: CFH99_23240.
Step 3: Phenylpyruvate => L-Phenylalanine. L-Phenylalanine + 2-Oxoglutarate <=> Phenylpyruvate + L-Glutamate (R00694, EC 2.6.1.9). Catalysed by histidinol-phosphate aminotransferase: CFH99_10830.

[Tyrosine biosynthesis, chorismate => HPP => tyrosine (module M00025, partly present)]
Step 1: Chorismate => Prephenate. Reaction R01715 (CFH99_20140), as in step 1 of module M00024.
Step 2: Prephenate => 3-(4-Hydroxyphenyl)pyruvate. Prephenate + NAD+ <=> 3-(4-Hydroxyphenyl)pyruvate + CO2 + NADH + H+ (R01728, EC 1.3.1.12). Catalysed by prephenate dehydrogenase: CFH99_11995.
Step 3: 3-(4-Hydroxyphenyl)pyruvate => L-Tyrosine. L-Tyrosine + 2-Oxoglutarate <=> 3-(4-Hydroxyphenyl)pyruvate + L-Glutamate (R00734, EC 2.6.1.9). Catalysed by histidinol-phosphate aminotransferase: CFH99_10830.

[Isoleucine biosynthesis, pyruvate => 2-oxobutanoate (module M00535, partly present)]
Step 1: Pyruvate => (R)-2-Methylmalate. Reaction R07399. No gene is listed for this step.
Step 2: (R)-2-Methylmalate => 2-Methylmaleate. (R)-2-Methylmalate <=> 2-Methylmaleate + H2O (R03896, EC 4.2.1.35). Catalysed by 3-isopropylmalate/(R)-2-methylmalate dehydratase large subunit: leuC (CFH99_17295); 3-isopropylmalate/(R)-2-methylmalate dehydratase small subunit: leuD (CFH99_17290).
Step 3: 2-Methylmaleate => D-erythro-3-Methylmalate. 2-Methylmaleate + H2O <=> D-erythro-3-Methylmalate (R03898, EC 4.2.1.35). Catalysed by 3-isopropylmalate/(R)-2-methylmalate dehydratase large subunit: leuC; 3-isopropylmalate/(R)-2-methylmalate dehydratase small subunit: leuD.
Step 4: D-erythro-3-Methylmalate => 2-Oxobutanoate. 2-Oxobutanoate + CO2 + NADH + H+ <=> D-erythro-3-Methylmalate + NAD+ (R00994, EC 1.1.1.85). Catalysed by 3-isopropylmalate dehydrogenase: CFH99_17545.

[Formaldehyde assimilation, ribulose monophosphate pathway (module M00345, partly present)]
Step 1: D-Ribulose 5-phosphate + Formaldehyde <=> D-arabino-Hex-3-ulose 6-phosphate. Reaction R05338. No gene is listed for this step.
Step 2: D-arabino-Hex-3-ulose 6-phosphate <=> D-Fructose 6-phosphate. Reaction R05339. No gene is listed for this step.
Step 3: D-Fructose 6-phosphate <=> D-Fructose 1,6-bisphosphate. ATP + D-Fructose 6-phosphate <=> ADP + D-Fructose 1,6-bisphosphate (R00756, EC 2.7.1.11). Catalysed by ATP-dependent phosphofructokinase / diphosphate-dependent phosphofructokinase: CFH99_10560.
Step 4: D-Fructose 1,6-bisphosphate <=> D-Glyceraldehyde 3-phosphate. D-Fructose 1,6-bisphosphate <=> Glycerone phosphate + D-Glyceraldehyde 3-phosphate (R01068, EC 4.1.2.13). Catalysed by fructose-bisphosphate aldolase, class II: CFH99_21220.

[Further reactions]
- L-Threonine => 2-Oxobutanoate. L-Threonine <=> 2-Oxobutanoate + Ammonia (R00996, EC 4.3.1.19). Catalysed by threonine dehydratase: CFH99_21215.
- L-Methionine => S-Adenosyl-L-methionine. Orthophosphate + Diphosphate + S-Adenosyl-L-methionine <=> ATP + L-Methionine + H2O (R00177, EC 2.5.1.6). Catalysed by S-adenosylmethionine synthetase: CFH99_13715.
- S-Adenosyl-L-homocysteine => S-Ribosyl-L-homocysteine. S-Adenosyl-L-homocysteine + H2O <=> S-Ribosyl-L-homocysteine + Adenine (R00194, EC 3.2.2.9). Catalysed by adenosylhomocysteine nucleosidase: CFH99_12795.
- L-Arogenate => L-Phenylalanine. L-Arogenate <=> L-Phenylalanine + H2O + CO2 (R00691, EC 4.2.1.51). Catalysed by prephenate dehydratase: CFH99_23240.
- L-Serine + L-Homocysteine => L-Cystathionine. L-Serine + L-Homocysteine <=> L-Cystathionine + H2O (R01290, EC 4.2.1.22). Catalysed by cystathionine beta-synthase: CFH99_08505.
- D-Ribose 5-phosphate => 5-Phospho-alpha-D-ribose 1-diphosphate. ATP + D-Ribose 5-phosphate <=> AMP + 5-Phospho-alpha-D-ribose 1-diphosphate (R01049, EC 2.7.6.1). Catalysed by ribose-phosphate pyrophosphokinase: CFH99_20240.
- Pyruvate => Oxaloacetate. ATP + Pyruvate + HCO3- <=> ADP + Orthophosphate + Oxaloacetate (R00344, EC 6.4.1.1). Catalysed by pyruvate carboxylase: CFH99_23695.
- 3-Methyl-2-oxobutanoic acid => alpha-Isopropylmalate. alpha-Isopropylmalate + CoA <=> Acetyl-CoA + 3-Methyl-2-oxobutanoic acid + H2O (R01213, EC 2.3.3.13). Catalysed by 2-isopropylmalate synthase: leuA (CFH99_16235), CFH99_17505.
- alpha-Isopropylmalate => (2R,3S)-3-Isopropylmalate. (2R,3S)-3-Isopropylmalate <=> alpha-Isopropylmalate (R10170, EC 4.2.1.33). Catalysed by 3-isopropylmalate/(R)-2-methylmalate dehydratase large subunit: leuC; 3-isopropylmalate/(R)-2-methylmalate dehydratase small subunit: leuD.
- (2R,3S)-3-Isopropylmalate => 4-Methyl-2-oxopentanoate. (2R,3S)-3-Isopropylmalate + NAD+ <=> 4-Methyl-2-oxopentanoate + CO2 + NADH + H+ (R10052, EC 1.1.1.85). Catalysed by 3-isopropylmalate dehydrogenase: CFH99_17545.
- L-Glutamate => L-Glutamine. ATP + L-Glutamate + Ammonia <=> ADP + Orthophosphate + L-Glutamine (R00253, EC 6.3.1.2). Catalysed by glutamine synthetase: CFH99_04460, CFH99_04625, CFH99_04885, CFH99_14610, glnA (CFH99_14615), CFH99_15385, CFH99_22490, CFH99_23065, CFH99_23105.
- L-Glutamine => L-Glutamate. 2 L-Glutamate + NADP+ <=> L-Glutamine + 2-Oxoglutarate + NADPH + H+ (R00114, EC 1.4.1.13). Catalysed by glutamate synthase (NADPH) large chain: CFH99_10960; glutamate synthase (NADPH) small chain: gltD (CFH99_10965).
- L-Threonine <=> Glycine. L-Threonine <=> Glycine + Acetaldehyde (R00751, EC 4.1.2.48). Catalysed by threonine aldolase: CFH99_06115.
- Glycine <=> L-Serine. 5,10-Methylenetetrahydrofolate + Glycine + H2O <=> Tetrahydrofolate + L-Serine (R00945, EC 2.1.2.1). Catalysed by glycine hydroxymethyltransferase: CFH99_14275.
- L-Serine => Pyruvate. L-Serine <=> Pyruvate + Ammonia (R00220, EC 4.3.1.17, 4.3.1.19). Catalysed by L-serine dehydratase: CFH99_02175, CFH99_12425; threonine dehydratase: CFH99_21215.
- L-Ornithine => L-Proline. L-Ornithine <=> L-Proline + Ammonia (R00671, EC 4.3.1.12). Catalysed by ornithine cyclodeaminase: CFH99_12085.
- 2-Oxoglutarate <=> L-Glutamate. L-Alanine + 2-Oxoglutarate <=> Pyruvate + L-Glutamate (R00258, EC 2.6.1.2). Catalysed by alanine-synthesizing transaminase: CFH99_24895.
- (S)-1-Pyrroline-5-carboxylate => L-Proline. L-Proline + NAD+ <=> (S)-1-Pyrroline-5-carboxylate + NADH + H+ (R01248, EC 1.5.1.2). Catalysed by pyrroline-5-carboxylate reductase: proC.
- L-Phenylalanine => L-Tyrosine. Tetrahydrobiopterin + L-Phenylalanine + Oxygen <=> Dihydrobiopterin + L-Tyrosine + H2O (R01795, EC 1.14.16.1). Catalysed by phenylalanine-4-hydroxylase: CFH99_09125.
- L-Histidinol => L-Histidine. L-Histidinol + 2 NAD+ + H2O <=> L-Histidine + 2 NADH + 2 H+ (R01158, EC 1.1.1.23). Catalysed by histidinol dehydrogenase: hisD.
- L-Leucine <=> 4-Methyl-2-oxopentanoate. L-Leucine + 2-Oxoglutarate <=> 4-Methyl-2-oxopentanoate + L-Glutamate (R01090, EC 2.6.1.42). Catalysed by branched-chain amino acid aminotransferase: CFH99_14105, CFH99_17540.

[Modules complete in this genome]
- Valine/isoleucine biosynthesis, pyruvate => valine / 2-oxobutanoate => isoleucine (M00019)
- Serine biosynthesis, glycerate-3P => serine (M00020)
- Histidine biosynthesis, PRPP => histidine (M00026)
- Ornithine biosynthesis, glutamate => ornithine (M00028)
- Citrate cycle, first carbon oxidation, oxaloacetate => 2-oxoglutarate (M00010)
- Glycolysis, core module involving three-carbon compounds (M00002)
- PRPP biosynthesis, ribose-5P => PRPP (M00005)
- Pentose phosphate pathway, non-oxidative phase, fructose-6P => ribose-5P (M00007)
- Proline biosynthesis, glutamate => proline (M00015)
- Lysine biosynthesis, succinyl-DAP pathway, aspartate => lysine (M00016)
- Threonine biosynthesis, aspartate => homoserine => threonine (M00018)
- Isoleucine biosynthesis, threonine => 2-oxobutanoate => isoleucine (M00570)
- Leucine biosynthesis, 2-oxoisovalerate => 2-oxoisocaproate (M00432)
- Arginine biosynthesis, ornithine => arginine (M00844)
